KBase model GCF_000009365.1: Oxidative Phosphorylation
Organism: Alcanivorax borkumensis SK2
9 reactions and 27 genes.
The model file names no subsystems; reactions are grouped by the subsystem or pathway that their identifiers have in BiGG, VMH, KEGG or MetaCyc, so a group may be only a fragment of its pathway.

reaction | equation | compartment | EC | gene rule | PMID
rxn10118_c0: hydrogenase (ubiquinone-8: 2 protons) | 2 H+ [cytosol] + H2 [cytosol] + Ubiquinone-8 [cytosol] -> 2 H+ [extracellular space] + Ubiquinol-8 [cytosol] | several | 1.18.99.1 | ABO_RS12390 | -
rxn10126_c0: succinate dehyrdogenase | FADH2 + Ubiquinone-8 -> FAD + H+ + Ubiquinol-8 | cytosol | - | (ABO_RS07765 and ABO_RS07760) or ABO_RS07775 or ABO_RS07770 | -
rxn08976_c0: quinone reductase | NADH + H+ + 2-Demethylmenaquinone 8 -> NAD + 2-Demethylmenaquinol 8 | cytosol | 1.6.5.2, 1.6.5.3 | ABO_RS01395 | -
rxn10125_c0: NAD(P) transhydrogenase | NADH [cytosol] + NADP [cytosol] + 2 H+ [extracellular space] <-> NAD [cytosol] + NADPH [cytosol] + 2 H+ [cytosol] | several | 1.6.1.1 | (ABO_RS06880 and ABO_RS06875 and ABO_RS06870) or ABO_RS08145 | -
rxn10120_c0: Nitrate reductase (Ubiquinol-8) | 2 H+ [cytosol] + Nitrate [cytosol] + Ubiquinol-8 [cytosol] -> H2O [cytosol] + 2 H+ [extracellular space] + Nitrite [cytosol] + Ubiquinone-8 [cytosol] | several | 1.7.99.4 | ABO_RS05625 or (ABO_RS02825 and ABO_RS02835 and ABO_RS02820 and ABO_RS02830) | -
rxn10121_c0: Nitrate reductase (Menaquinol-8) | 2 H+ [cytosol] + Nitrate [cytosol] + Menaquinol 8 [cytosol] <-> H2O [cytosol] + 2 H+ [extracellular space] + Nitrite [cytosol] + Menaquinone 8 [cytosol] | several | - | (ABO_RS05620 and ABO_RS01020 and ABO_RS14105 and ABO_RS05610) or ABO_RS05625 or (ABO_RS02825 and ABO_RS02830 and ABO_RS02835 and ABO_RS02820) | -
rxn08971_c0: NADH dehydrogenase (menaquinone-8 & 0 protons) | NADH + H+ + Menaquinone 8 -> NAD + Menaquinol 8 | cytosol | 1.6.5.3 | ABO_RS01395 | -
rxn10806_c0: cytochrome oxidase bd (menaquinol-8: 2 protons) | 0.5 O2 [cytosol] + 2 H+ [cytosol] + Menaquinol 8 [cytosol] -> H2O [cytosol] + 2 H+ [extracellular space] + Menaquinone 8 [cytosol] | several | - | ABO_RS02995 or ABO_RS10475 or ABO_RS12390 or ABO_RS02990 or ABO_RS10465 or ABO_RS12385 or ABO_RS07775 or ABO_RS10460 or ABO_RS10470 | -
rxn08557_c0: glycerol-3-phosphate dehydrogenase (menaquinone-8) | Glycerol-3-phosphate + Menaquinone 8 -> Glycerone-phosphate + Menaquinol 8 | cytosol | 1.1.99.5 | ABO_RS07295 | -